bin1 (pavan-kumar-s/community_modelling): L-histidine degradation I
Organism: an organism or community that the file does not name
4 reactions and 4 genes.

- L-Histidine -> NH3 + Urocanate in the cytosol. L-histidine ammonia-lyase (urocanate-forming) (EC 4.3.1.3), encoded by NODE_12_31338_32867. KEGG R01168; MetaNetX MNXR100639.
- H2O + Urocanate -> H+ + 4-Imidazolone-5-propanoate in the cytosol. 4,5-Dihydro-4-oxo-5-imidazolepropanoate hydro-lyase (EC 4.2.1.49), encoded by NODE_12_29653_31314. KEGG R02914; MetaNetX MNXR105150.
- H2O + H+ + 4-Imidazolone-5-propanoate -> N-Formimino-L-glutamate in the cytosol. 4-imidazolone-5-propanoate amidohydrolase (EC 3.5.2.7), encoded by NODE_12_26553_27767. KEGG R02288; MetaNetX MNXR100896.
- H2O + N-Formimino-L-glutamate -> L-Glutamate + Formamide in the cytosol. N-Formimino-L-glutamate formiminohydrolase (EC 3.5.3.8), encoded by NODE_12_27767_28720. KEGG R02285; MetaNetX MNXR99593.